Cardiolipin Biosynthesis CL(12:0/12:0/12:0/12:0) (SMP0673059)

Organism: Escherichia coli O157:H7
Category: Metabolite Pathway / Metabolic
Propagated by homology from SMP0641384

Description:
Phospholipids are membrane components in E. coli. The major phospholipids of E. coli are phosphatidylethanolamine, phosphatidylglycerol, and cardiolipin. All phospholipids contain sn-glycerol-3-phosphate esterified with fatty acids at the sn-1 and sn-2 positions. The reaction starts from a glycerone phosphate (dihydroxyacetone phosphate) produced in glycolysis. The glycerone phosphate is transformed into an sn-glycerol 3-phosphate (glycerol 3 phosphate) by NADPH-driven glycerol-3-phosphate dehydrogenase. sn-Glycerol 3-phosphate is transformed to a 1-acyl-sn-glycerol 3-phosphate (lysophosphatidic acid). This can be achieved by an sn-glycerol-3-phosphate acyltransferase that interacts either with a long-chain acyl-CoA or with an acyl-[acp]. The 1-acyl-sn-glycerol 3-phosphate is transformed into a 1,2-diacyl-sn-glycerol 3-phosphate (phosphatidic acid) through a 1-acylglycerol-3-phosphate O-acyltransferase. This compound is then converted into a CPD-diacylglycerol through a CTP phosphatidate cytididyltransferase. CPD-diacylglycerol can be transformed either into an L-1-phosphatidylserine or an L-1-phosphatidylglycerol-phosphate through a phosphatidylserine synthase or a phosphatidylglycerophosphate synthase, respectively. The L-1-phosphatidylserine transforms into L-1-phosphatidylethanolamine through a phosphatidylserine decarboxylase. On the other hand, L-1-phosphatidylglycerol-phosphate gets transformed into an L-1-phosphatidyl-glycerol through a phosphatidylglycerophosphatase. These 2 products combine to produce a cardiolipin and an ethanolamine. The L-1 phosphatidyl-glycerol can also interact with cardiolipin synthase resulting in a glycerol and a cardiolipin.

References:
PMID 8041620, PMID 9278503, PMID 16738553, PMID 10074094, PMID 6251087, PMID 6997313, PMID 1557036, PMID 2995358, PMID 2002065, PMID 9205837, PMID 3042771, PMID 7610040, PMID 2846511, PMID 8940025, PMID 9097039, PMID 2846510, PMID 8905232